Pentose phosphate pathway in an organism or community that the file does not name
Subsystem of SRR9219875.asm1 (Gibbons-Lab/2021_microbiome_course_data), a genome-scale metabolic model of an organism or community that the file does not name. It holds 14 reactions and 15 genes.
The model file names no subsystems; reactions are grouped by the subsystem or pathway that their identifiers have in BiGG, VMH, KEGG or MetaCyc, so a group may be only a fragment of its pathway.

reaction | equation | compartment | EC | gene rule | PMID
Glucose 6-phosphate dehydrogenase | D-Glucose 6-phosphate + NADP+ ⇌ 6-phospho-D-glucono-1,5-lactone + H+ + NADPH | cytosol | 1.1.1.363, 1.1.1.49 | - | -
6-phosphogluconolactonase | 6-phospho-D-glucono-1,5-lactone + H2O → 6-Phospho-D-gluconate + H+ | cytosol | 3.1.1.31 | k141_47_54 | -
6-phosphogluconate dehydratase | 6-Phospho-D-gluconate → 2-Dehydro-3-deoxy-D-gluconate 6-phosphate + H2O | cytosol | 4.2.1.12 | k141_21_35 | -
2-dehydro-3-deoxy-phosphogluconate aldolase | 2-Dehydro-3-deoxy-D-gluconate 6-phosphate → Glyceraldehyde 3-phosphate + Pyruvate | cytosol | 4.1.2.14, 4.1.2.55 | - | -
Transaldolase | Glyceraldehyde 3-phosphate + Sedoheptulose 7-phosphate ⇌ D-Erythrose 4-phosphate + D-Fructose 6-phosphate | cytosol | 2.2.1.2 | k141_49_50 | -
Sedoheptulose 1,7-bisphosphate D-glyceraldehyde-3-phosphate-lyase | Sedoheptulose 1,7-bisphosphate ⇌ Dihydroxyacetone phosphate + D-Erythrose 4-phosphate | cytosol | 4.1.2.13 | k141_17_8 or k141_39_86 | -
Transketolase | D-Erythrose 4-phosphate + D-Xylulose 5-phosphate ⇌ D-Fructose 6-phosphate + Glyceraldehyde 3-phosphate | cytosol | 2.2.1.1 | k141_56_96 or k141_56_97 or k141_59_16 or k141_59_17 or (k141_56_96 and k141_56_97) or (k141_56_96 and k141_59_17) or (k141_59_16 and k141_59_17) | -
Transketolase | Alpha-D-Ribose 5-phosphate + D-Xylulose 5-phosphate ⇌ Glyceraldehyde 3-phosphate + Sedoheptulose 7-phosphate | cytosol | 2.2.1.1 | k141_56_96 or k141_56_97 or k141_59_16 or k141_59_17 or (k141_56_96 and k141_56_97) or (k141_56_96 and k141_59_17) or (k141_59_16 and k141_59_17) | -
Phosphofructokinase (s7p) | ATP + Sedoheptulose 7-phosphate → ADP + H+ + Sedoheptulose 1,7-bisphosphate | cytosol | 2.7.1.11 | k141_57_10 | -
Sedoheptulose-bisphosphatase | H2O + Sedoheptulose 1,7-bisphosphate → Phosphate + Sedoheptulose 7-phosphate | cytosol | 3.1.3.11, 3.1.3.37 | k141_56_11 | -
Glucose 6 phosphate isomerase | D-Glucose 6-phosphate ⇌ Beta D glucose 6 phosphate | cytosol | 5.1.3.15, 5.3.1.9 | k141_31_58 | -
Ribose-5-phosphate isomerase | Alpha-D-Ribose 5-phosphate ⇌ D-Ribulose 5-phosphate | cytosol | 5.3.1.6 | k141_14_1 | -
Ribulose 5-phosphate 3-epimerase | D-Ribulose 5-phosphate ⇌ D-Xylulose 5-phosphate | cytosol | 5.1.3.1 | k141_51_5 | -
Phosphoketolase (xylulose-5-phosphate utilizing) | Phosphate + D-Xylulose 5-phosphate → Acetyl phosphate + Glyceraldehyde 3-phosphate + H2O | cytosol | - | k141_32_17 | -

Genes: k141_21_35, k141_17_8, k141_39_86, k141_31_58, k141_57_10, k141_47_54, k141_32_17, k141_51_5, k141_14_1, k141_56_11, k141_49_50, k141_56_96, k141_56_97, k141_59_16, k141_59_17